AGORA 1.03 Staphylococcus capitis CR0101: Transport, extracellular (part 1 of 2)
Organism: Staphylococcus capitis CR0101
169 reactions and 137 genes.

reaction | equation | compartment | EC | gene rule | PMID
1,2 diacylglycerol transport (extracellular to cytoplasm, n-C18:0) | 1,2-Diacyl-sn-glycerol (dioctadecanoyl, n-C18:0) [extracellular space] => 1,2-Diacyl-sn-glycerol (dioctadecanoyl, n-C18:0) [cytosol] | several | - | - | -
3-Methyl-2-oxopentanoate transport via proton symport reversible | 3-methyl-2-oxopentanoate [extracellular space] + proton [extracellular space] <=> 3-methyl-2-oxopentanoate [cytosol] + proton [cytosol] | several | - | - | -
4-aminobenzoic acid transport via proton symport | 4-Aminobenzoate [extracellular space] + proton [extracellular space] => 4-Aminobenzoate [cytosol] + proton [cytosol] | several | - | - | -
4-Hydroxybenzoate transport via proton symport | 4-hydroxybenzoate [extracellular space] + proton [extracellular space] <=> 4-hydroxybenzoate [cytosol] + proton [cytosol] | several | - | - | -
Acetaldehyde Reversible Transport | acetaldehyde [extracellular space] <=> acetaldehyde [cytosol] | several | - | - | -
N-Acetyl-D-glucosamine transport via PEP:Pyr PTS | N-acetyl-D-glucosamine [extracellular space] + Phosphoenolpyruvate [cytosol] => N-acetyl-D-glucosamine 6-phosphate(2-) [cytosol] + pyruvate [cytosol] | several | - | g.209242.CDS.312 and unknown gene and g.209242.CDS.272 and g.209242.CDS.272 | -
Acetate Reversible Transport via Proton Symport | acetate [extracellular space] + proton [extracellular space] <=> acetate [cytosol] + proton [cytosol] | several | - | - | -
Adenosine Transport Cnt3 | Adenosine [extracellular space] + proton [extracellular space] <=> Adenosine [cytosol] + proton [cytosol] | several | - | g.209242.CDS.1060 | -
Adenosylcobalamin transport via ABC system | Adenosylcobalamin [extracellular space] + ATP [cytosol] + Water [cytosol] => Adenosylcobalamin [cytosol] + ADP [cytosol] + proton [cytosol] + hydrogenphosphate [cytosol] | several | - | unknown gene and g.209242.CDS.1219 and unknown gene | -
2-oxoglutarate reversible transport via symport | 2-Oxoglutarate [extracellular space] + proton [extracellular space] <=> 2-Oxoglutarate [cytosol] + proton [cytosol] | several | - | g.209242.CDS.1566 | -
L-alanyl-L-aspartate transport via ABC system | L-alanyl-L-aspartate [extracellular space] + ATP [cytosol] + Water [cytosol] => ADP [cytosol] + L-alanyl-L-aspartate [cytosol] + proton [cytosol] + hydrogenphosphate [cytosol] | several | - | g.209242.CDS.1575 or g.209242.CDS.1216 or g.209242.CDS.1450 or g.209242.CDS.1913 or (g.209242.CDS.1973 or g.209242.CDS.2066) | -
L-alanyl-L-glutamine transport via ABC system | L-alanyl-L-glutamine [extracellular space] + ATP [cytosol] + Water [cytosol] => ADP [cytosol] + L-alanyl-L-glutamine [cytosol] + proton [cytosol] + hydrogenphosphate [cytosol] | several | - | g.209242.CDS.1575 or g.209242.CDS.1216 or g.209242.CDS.1450 or g.209242.CDS.1913 or (g.209242.CDS.2066 or g.209242.CDS.1973) | -
L-alanyl-L-glutamate transport via ABC system | L-alanyl-L-glutamate [extracellular space] + ATP [cytosol] + Water [cytosol] => ADP [cytosol] + L-alanyl-L-glutamate [cytosol] + proton [cytosol] + hydrogenphosphate [cytosol] | several | - | g.209242.CDS.1575 or g.209242.CDS.1216 or g.209242.CDS.1450 or g.209242.CDS.1913 or (g.209242.CDS.1973 or g.209242.CDS.2066) | -
L-alanylglycine transport via ABC system | L-alanylglycine [extracellular space] + ATP [cytosol] + Water [cytosol] => ADP [cytosol] + L-alanylglycine [cytosol] + proton [cytosol] + hydrogenphosphate [cytosol] | several | - | g.209242.CDS.1575 or g.209242.CDS.1216 or g.209242.CDS.1450 or g.209242.CDS.1913 or (g.209242.CDS.2066 or g.209242.CDS.1973) | -
L-alanyl-L-histidine transport via ABC system | L-alanyl-L-histidine [extracellular space] + ATP [cytosol] + Water [cytosol] => ADP [cytosol] + L-alanyl-L-histidine [cytosol] + proton [cytosol] + hydrogenphosphate [cytosol] | several | - | g.209242.CDS.1575 or g.209242.CDS.1216 or g.209242.CDS.1450 or g.209242.CDS.1913 or (g.209242.CDS.1973 or g.209242.CDS.2066) | -
L-alanyl-L-leucine transport via ABC system | L-alanyl-L-leucine [extracellular space] + ATP [cytosol] + Water [cytosol] => ADP [cytosol] + L-alanyl-L-leucine [cytosol] + proton [cytosol] + hydrogenphosphate [cytosol] | several | - | g.209242.CDS.1575 or g.209242.CDS.1216 or g.209242.CDS.1450 or g.209242.CDS.1913 or (g.209242.CDS.2066 or g.209242.CDS.1973) | -
L-alanyl-L-threonine transport via ABC system | L-alanyl-L-threonine [extracellular space] + ATP [cytosol] + Water [cytosol] => ADP [cytosol] + L-alanyl-L-threonine [cytosol] + proton [cytosol] + hydrogenphosphate [cytosol] | several | - | g.209242.CDS.1575 or g.209242.CDS.1216 or g.209242.CDS.1450 or g.209242.CDS.1913 or (g.209242.CDS.2066 or g.209242.CDS.1973) | -
L-Alanine Reversible Transport via Proton Symport | L-alanine [extracellular space] + proton [extracellular space] <=> L-alanine [cytosol] + proton [cytosol] | several | - | g.209242.CDS.40 | -
arbutin transport via PEP:Pyr PTS | Arbutin [extracellular space] + Phosphoenolpyruvate [cytosol] => Arbutin 6-phosphate [cytosol] + pyruvate [cytosol] | several | - | unknown genes and g.209242.CDS.312 and unknown genes | -
L arginine transport in via proton symport | L-argininium(1+) [extracellular space] + proton [extracellular space] => L-argininium(1+) [cytosol] + proton [cytosol] | several | - | - | -
Y+Lat2 Utilized Transport | L-argininium(1+) [extracellular space] + Ornithine [cytosol] <=> L-argininium(1+) [cytosol] + Ornithine [extracellular space] | several | - | g.209242.CDS.1239 or g.209242.CDS.1412 | -
arsenobetaine transport in via ABC system | Arsenobetaine [extracellular space] + ATP [cytosol] + Water [cytosol] => ADP [cytosol] + Arsenobetaine [cytosol] + proton [cytosol] + hydrogenphosphate [cytosol] | several | - | g.209242.CDS.1109 and unknown genes | -
arsenobetaine transport in via proton symport | Arsenobetaine [extracellular space] + proton [extracellular space] <=> Arsenobetaine [cytosol] + proton [cytosol] | several | - | g.209242.CDS.589 or g.209242.CDS.2083 | -
L-asparagine reversible transport via proton symport | L-asparagine [extracellular space] + proton [extracellular space] <=> L-asparagine [cytosol] + proton [cytosol] | several | - | - | -
arsenite transport via diffusion | arsenite [extracellular space] <=> arsenite [cytosol] | several | - | g.209242.CDS.465 or g.209242.CDS.1440 | -
Arsenate transport via permease | arsenate [extracellular space] <=> arsenate [cytosol] | several | - | g.209242.CDS.465 or g.209242.CDS.1440 | -
L-aspartate reversible transport via proton symport | L-aspartate(1-) [extracellular space] + proton [extracellular space] <=> L-aspartate(1-) [cytosol] + proton [cytosol] | several | - | - | -
Biotin transport via ABC system | ATP [cytosol] + Biotin [extracellular space] + Water [cytosol] => ADP [cytosol] + Biotin [cytosol] + proton [cytosol] + hydrogenphosphate [cytosol] | several | - | g.209242.CDS.2110 | -
Calcium transport via proton antiport, irreversible | calcium(2+) [extracellular space] + proton [cytosol] => calcium(2+) [cytosol] + proton [extracellular space] | several | - | unknown gene | -
Cob(1)alamin transport via ABC system | ATP [cytosol] + Cob(I)alamin [extracellular space] + Water [cytosol] => ADP [cytosol] + Cob(I)alamin [cytosol] + proton [cytosol] + hydrogenphosphate [cytosol] | several | 3.6.3.33 | unknown gene and g.209242.CDS.1219 and unknown genes | -
Cob(II)alamin transport via ABC system | ATP [cytosol] + Cob(II)alamin [extracellular space] + Water [cytosol] => ADP [cytosol] + Cob(II)alamin [cytosol] + proton [cytosol] + hydrogenphosphate [cytosol] | several | - | g.209242.CDS.1219 and unknown genes | -
L-cysteinylglycine transport via ABC system | ATP [cytosol] + L-cysteinylglycine [extracellular space] + Water [cytosol] => ADP [cytosol] + L-cysteinylglycine [cytosol] + proton [cytosol] + hydrogenphosphate [cytosol] | several | - | g.209242.CDS.1575 or g.209242.CDS.1216 or g.209242.CDS.1450 or g.209242.CDS.1913 or (g.209242.CDS.1973 or g.209242.CDS.2066) | -
choline transport via ABC system | ATP [cytosol] + Choline [extracellular space] + Water [cytosol] => ADP [cytosol] + Choline [cytosol] + proton [cytosol] + hydrogenphosphate [cytosol] | several | - | (g.209242.CDS.1667 or g.209242.CDS.2126) and (g.209242.CDS.1764 or g.209242.CDS.2316) and (g.209242.CDS.1631 or g.209242.CDS.2319) and (g.209242.CDS.2234 or g.209242.CDS.1768) | -
choline transport via proton symport, reversible | Choline [extracellular space] + proton [extracellular space] <=> Choline [cytosol] + proton [cytosol] | several | - | g.209242.CDS.1268 | -
Choline ABC transport | ATP [cytosol] + Choline sulfate [extracellular space] + Water [cytosol] => ADP [cytosol] + Choline sulfate [cytosol] + proton [cytosol] + hydrogenphosphate [cytosol] | several | - | (g.209242.CDS.2316 or g.209242.CDS.1764) and (g.209242.CDS.2126 or g.209242.CDS.1667) and (g.209242.CDS.1768 or g.209242.CDS.2234) and (g.209242.CDS.1631 or g.209242.CDS.2319) | -
citrate-Mg transport in via proton symport | Citrate-Mg [extracellular space] + proton [extracellular space] => Citrate-Mg [cytosol] + proton [cytosol] | several | - | g.209242.CDS.1893 | -
CO2 Transporter via Diffusion | carbon dioxide [extracellular space] <=> carbon dioxide [cytosol] | several | - | unknown gene | -
cobalt transport in/out via permease (no H+) | Co2+ [cytosol] <=> Co2+ [extracellular space] | several | - | g.209242.CDS.2253 or g.209242.CDS.2271 | -
L-carnitine transport via ABC system | ATP [cytosol] + L-Carnitine [extracellular space] + Water [cytosol] => ADP [cytosol] + L-Carnitine [cytosol] + proton [cytosol] + hydrogenphosphate [cytosol] | several | - | (g.209242.CDS.2126 or g.209242.CDS.1667) and (g.209242.CDS.1764 or g.209242.CDS.2316) and (g.209242.CDS.2319 or g.209242.CDS.1631) and (g.209242.CDS.2234 or g.209242.CDS.1768) | -
Crotono-betaine ABC transport | ATP [cytosol] + crotonobetaine [extracellular space] + Water [cytosol] => ADP [cytosol] + crotonobetaine [cytosol] + proton [cytosol] + hydrogenphosphate [cytosol] | several | - | unknown gene and g.209242.CDS.1109 and unknown gene | -
L-cysteine transport via ABC system | ATP [cytosol] + L-cysteine [extracellular space] + Water [cytosol] => ADP [cytosol] + L-cysteine [cytosol] + proton [cytosol] + hydrogenphosphate [cytosol] | several | 3.6.3.21 | g.209242.CDS.2108 | -
Cytidine Transport in via Proton Symport, Reversible | Cytidine [extracellular space] + proton [extracellular space] <=> Cytidine [cytosol] + proton [cytosol] | several | - | g.209242.CDS.1060 | -
diacetyl transport out via proton antiport | Diacetyl [cytosol] + proton [extracellular space] => Diacetyl [extracellular space] + proton [cytosol] | several | - | - | -
deoxyadenosine transport in via proton symport reversible | 2-deoxyadenosine [extracellular space] + proton [extracellular space] <=> 2-deoxyadenosine [cytosol] + proton [cytosol] | several | - | unknown gene and g.209242.CDS.1060 | -
D-Alanine Transport via Proton Symport | D-alanine [extracellular space] + proton [extracellular space] <=> D-alanine [cytosol] + proton [cytosol] | several | - | (g.209242.CDS.2016 or g.209242.CDS.1244 or g.209242.CDS.231) or g.209242.CDS.40 or (unknown gene and (g.209242.CDS.2016 or g.209242.CDS.1244 or g.209242.CDS.231)) | -
deoxycytidine transport in via proton symport reversible | Deoxycytidine [extracellular space] + proton [extracellular space] <=> Deoxycytidine [cytosol] + proton [cytosol] | several | - | g.209242.CDS.1060 | -
deoxyguanosine transport in via proton symport | Deoxyguanosine [extracellular space] + proton [extracellular space] => Deoxyguanosine [cytosol] + proton [cytosol] | several | - | g.209242.CDS.1060 | -
deoxyinosine transport in via proton symport | Deoxyinosine [extracellular space] + proton [extracellular space] => Deoxyinosine [cytosol] + proton [cytosol] | several | - | g.209242.CDS.1060 | -
Deoxyribose transport via ABC system | ATP [cytosol] + 2-deoxy-D-ribose [extracellular space] + Water [cytosol] => ADP [cytosol] + 2-deoxy-D-ribose [cytosol] + proton [cytosol] + hydrogenphosphate [cytosol] | several | - | g.209242.CDS.1738 and unknown genes | -
d_Serine transport via proton symport | proton [extracellular space] + D-serine [extracellular space] <=> proton [cytosol] + D-serine [cytosol] | several | - | g.209242.CDS.231 or g.209242.CDS.2016 or g.209242.CDS.1244 | -
deoxyuridine transport in via proton symport | Deoxyuridine [extracellular space] + proton [extracellular space] => Deoxyuridine [cytosol] + proton [cytosol] | several | - | g.209242.CDS.1060 | -
D-Lactate Transport via Proton Symport | proton [extracellular space] + (R)-lactate [extracellular space] <=> proton [cytosol] + (R)-lactate [cytosol] | several | - | - | -
Na+ lactate / malate H+ antiporter | proton [cytosol] + (R)-lactate [extracellular space] + (S)-malate(2-) [cytosol] + Sodium [extracellular space] <=> proton [extracellular space] + (R)-lactate [cytosol] + (S)-malate(2-) [extracellular space] + Sodium [cytosol] | several | - | g.209242.CDS.503 | -
malate-H+/na1[c]-lactate antiporter | 2 proton [extracellular space] + (S)-lactate [cytosol] + (S)-malate(2-) [extracellular space] + Sodium [cytosol] <=> 2 proton [cytosol] + (S)-lactate [extracellular space] + (S)-malate(2-) [cytosol] + Sodium [extracellular space] | several | - | g.209242.CDS.503 | -
L-lactate reversible transport via proton symport irreversible | proton [extracellular space] + (S)-lactate [extracellular space] => proton [cytosol] + (S)-lactate [cytosol] | several | - | - | -
na1[c]/malate symporter | (S)-malate(2-) [extracellular space] + Sodium [extracellular space] <=> (S)-malate(2-) [cytosol] + Sodium [cytosol] | several | - | g.209242.CDS.503 or g.209242.CDS.1566 | -
L malate transport in via proton symport | proton [extracellular space] + (S)-malate(2-) [extracellular space] => proton [cytosol] + (S)-malate(2-) [cytosol] | several | - | g.209242.CDS.1566 | -
iron (II) transport via ABC system | ATP [cytosol] + Fe2+ [extracellular space] + Water [cytosol] => ADP [cytosol] + Fe2+ [cytosol] + proton [cytosol] + hydrogenphosphate [cytosol] | several | - | g.209242.CDS.1035 | -
Fe2 NAD oxidoreductase | 2 Fe2+ + proton + Nicotinamide adenine dinucleotide <=> 2 Fe3+ + Nicotinamide adenine dinucleotide - reduced | cytosol | - | g.209242.CDS.2040 | -
iron (III) transport via ABC system | ATP [cytosol] + Fe3+ [extracellular space] + Water [cytosol] => ADP [cytosol] + Fe3+ [cytosol] + proton [cytosol] + hydrogenphosphate [cytosol] | several | 3.6.3.30 | unknown gene | -
iron III transport | Fe3+ [extracellular space] => Fe3+ [cytosol] | several | - | (g.209242.CDS.2109 or g.209242.CDS.2144) and g.209242.CDS.2176 | -
Ferrichrome transport via ABC module | ATP [cytosol] + Ferrichrome [extracellular space] + Water [cytosol] => ADP [cytosol] + Ferrichrome [cytosol] + proton [cytosol] + hydrogenphosphate [cytosol] | several | - | (g.209242.CDS.2146 and g.209242.CDS.2215) or (g.209242.CDS.2181 or g.209242.CDS.1467) | -
iron (III) dicitrate transport via ABC system | ATP [cytosol] + 2 Citrate [extracellular space] + Fe3+ [extracellular space] + Water [cytosol] => ADP [cytosol] + 2 Citrate [cytosol] + Fe3+ [cytosol] + proton [cytosol] + hydrogenphosphate [cytosol] | several | - | g.209242.CDS.1126 | -
formate transport in via proton symport | Formate [extracellular space] + proton [extracellular space] <=> Formate [cytosol] + proton [cytosol] | several | - | g.209242.CDS.2034 | -
D-fructose transport via PEP:Pyr PTS | D-Fructose [extracellular space] + Phosphoenolpyruvate [cytosol] => D-Fructose 1-phosphate [cytosol] + pyruvate [cytosol] | several | - | g.209242.CDS.1825 and g.209242.CDS.1825 and unknown gene and g.209242.CDS.312 and g.209242.CDS.1825 | -
Galactitol transport via PEP:Pyr PTS | galactitol [extracellular space] + Phosphoenolpyruvate [cytosol] => Galactitol 1-phosphate [cytosol] + pyruvate [cytosol] | several | - | unknown genes and g.209242.CDS.312 | -
D-galactose transport via ABC system | ATP [cytosol] + D-Galactose [extracellular space] + Water [cytosol] => ADP [cytosol] + D-Galactose [cytosol] + proton [cytosol] + hydrogenphosphate [cytosol] | several | 3.6.3.17 | - | -
D-glucosamine transport via PEP:Pyr PTS | D-Glucosamine [extracellular space] + Phosphoenolpyruvate [cytosol] => D-Glucosamine 6-phosphate [cytosol] + pyruvate [cytosol] | several | - | g.209242.CDS.312 and unknown gene | -
gbbtn[c] ABC transport | ATP [cytosol] + gamma-butyrobetaine [extracellular space] + Water [cytosol] => ADP [cytosol] + gamma-butyrobetaine [cytosol] + proton [cytosol] + hydrogenphosphate [cytosol] | several | - | unknown gene and g.209242.CDS.1109 and unknown gene | -
Glycoaldehydye reversible transport | glycolaldehyde [extracellular space] <=> glycolaldehyde [cytosol] | several | - | - | -
D-gluconate transport via proton symport, reversible | D-gluconate [extracellular space] + proton [extracellular space] <=> D-gluconate [cytosol] + proton [cytosol] | several | - | g.209242.CDS.2262 | -
D-glucose transport via ABC system | ATP [cytosol] + D-glucose [extracellular space] + Water [cytosol] => ADP [cytosol] + D-glucose [cytosol] + proton [cytosol] + hydrogenphosphate [cytosol] | several | 3.6.3.17 | - | -
D-glucose transport via PEP:Pyr PTS | D-glucose [extracellular space] + Phosphoenolpyruvate [cytosol] => D-Glucose 6-phosphate [cytosol] + pyruvate [cytosol] | several | - | (g.209242.CDS.1502 and (g.209242.CDS.1502 or g.209242.CDS.505) and g.209242.CDS.1502) or ((g.209242.CDS.505 or g.209242.CDS.1502) and g.209242.CDS.312 and unknown gene and g.209242.CDS.1502 and g.209242.CDS.1502) or (g.209242.CDS.2349 and g.209242.CDS.2349) | -
L-glutamine reversible transport via proton symport | L-glutamine [extracellular space] + proton [extracellular space] <=> L-glutamine [cytosol] + proton [cytosol] | several | - | - | -
L-glutamate transport via ABC system | ATP [cytosol] + L-glutamate(1-) [extracellular space] + Water [cytosol] => ADP [cytosol] + L-glutamate(1-) [cytosol] + proton [cytosol] + hydrogenphosphate [cytosol] | several | 3.6.3.21 | g.209242.CDS.642 | -
L-glutamate transport via proton symport, reversible | L-glutamate(1-) [extracellular space] + proton [extracellular space] <=> L-glutamate(1-) [cytosol] + proton [cytosol] | several | - | g.209242.CDS.2074 | -
Glycyl-L-asparagine transport via ABC system | ATP [cytosol] + Glycyl-L-asparagine [extracellular space] + Water [cytosol] => ADP [cytosol] + Glycyl-L-asparagine [cytosol] + proton [cytosol] + hydrogenphosphate [cytosol] | several | - | g.209242.CDS.1575 or g.209242.CDS.1216 or g.209242.CDS.1450 or g.209242.CDS.1913 or (g.209242.CDS.1973 or g.209242.CDS.2066) | -
Glycyl-L-aspartate transport via ABC system | ATP [cytosol] + Glycyl-L-aspartate [extracellular space] + Water [cytosol] => ADP [cytosol] + Glycyl-L-aspartate [cytosol] + proton [cytosol] + hydrogenphosphate [cytosol] | several | - | g.209242.CDS.1575 or g.209242.CDS.1216 or g.209242.CDS.1450 or g.209242.CDS.1913 or (g.209242.CDS.1973 or g.209242.CDS.2066) | -
Glycine betaine transport via ABC system | ATP [cytosol] + glycine betaine [extracellular space] + Water [cytosol] => ADP [cytosol] + glycine betaine [cytosol] + proton [cytosol] + hydrogenphosphate [cytosol] | several | - | (unknown gene and g.209242.CDS.1109 and unknown gene) or g.209242.CDS.1675 or g.209242.CDS.1109 | -
Glycine betaine transport via proton symport, reversible | glycine betaine [extracellular space] + proton [extracellular space] <=> glycine betaine [cytosol] + proton [cytosol] | several | - | g.209242.CDS.589 or g.209242.CDS.2083 | -
Gly-Cys ABC transporter | ATP [cytosol] + Gly-Cys [extracellular space] + Water [cytosol] => ADP [cytosol] + Gly-Cys [cytosol] + proton [cytosol] + hydrogenphosphate [cytosol] | several | - | g.209242.CDS.1575 or g.209242.CDS.1216 or g.209242.CDS.1450 or g.209242.CDS.1913 or (g.209242.CDS.2066 or g.209242.CDS.1973) | -
Glycerol Transport via Channel | Glycerol [cytosol] <=> Glycerol [extracellular space] | several | - | g.209242.CDS.494 | -
Glycyl-L-glutamine transport via ABC system | ATP [cytosol] + Glycyl-L-glutamine [extracellular space] + Water [cytosol] => ADP [cytosol] + Glycyl-L-glutamine [cytosol] + proton [cytosol] + hydrogenphosphate [cytosol] | several | - | g.209242.CDS.1575 or g.209242.CDS.1216 or g.209242.CDS.1450 or g.209242.CDS.1913 or (g.209242.CDS.2066 or g.209242.CDS.1973) | -